iJNP4SB_ME_simplified (SBGlab/PET2PHA): Transport, Inner Membrane (part 2 of 2)
Organism: Pseudomonas putida KT2440
258 reactions and 201 genes.
The model file names no subsystems; reactions are grouped by the subsystem or pathway that their identifiers have in BiGG, VMH, KEGG or MetaCyc, so a group may be only a fragment of its pathway.

139. melibiose transport in via antiport periplasm (MELIBt3ipp)
   H [periplasm] + Melibiose [cytosol] → H [cytosol] + Melibiose [periplasm]
   Genes: PP_2428

140. Methanol reversible transport via diffusion periplasm (MEOHtrpp)
   Methanol [periplasm] ⇌ Methanol [cytosol]
   Genes: PP_s0001

141. L methionine transport via ABC system periplasm (METabcpp)
   ATP [cytosol] + H2O [cytosol] + L_Methionine [periplasm] → ADP [cytosol] + H [cytosol] + Phosphate [cytosol] + L_Methionine [cytosol]
   Genes: (PP_1297 and PP_1299 and PP_1300 and PP_1298) or (PP_0113 and PP_0114 and PP_0112) or (PP_0219 and PP_0220 and PP_0221)

142. S methylmethionine permease periplasm (MMETt2pp)
   H [periplasm] + S Methyl L methionine [periplasm] → H [cytosol] + S Methyl L methionine [cytosol]
   Genes: PP_0660

143. methanesulfonate transport via ABC system periplasm (MSO3abcpp)
   ATP [cytosol] + H2O [cytosol] + methanesulfonate [periplasm] → ADP [cytosol] + H [cytosol] + Phosphate [cytosol] + methanesulfonate [cytosol]
   Genes: (PP_0233 and PP_0232 and PP_0231) or (PP_0237 and PP_0240 and PP_0239)

144. passive diffusion (M_XYLtpp)
   m_Xylene [periplasm] ⇌ m_Xylene [cytosol]

145. Nicotinic acid transport via proton symport periplasm (NACt1pp)
   H [periplasm] + Nicotinate [periplasm] ⇌ H [cytosol] + Nicotinate [cytosol]
   Genes: PP_3940

146. ammonia transport out via proton antiport (NH4t3pp)
   Ammonium [cytosol] + H [periplasm] → H [cytosol] + Ammonium [periplasm]
   Genes: PP_5066

147. nickel transport out via antiport periplasm (NI2t4pp)
   H [periplasm] + nickel [cytosol] + potassium [periplasm] → H [cytosol] + potassium [cytosol] + nickel [periplasm]
   Genes: PP_0026

148. nitrate transport in via proton symport periplasm (NO3t2pp)
   H [periplasm] + Nitrate [periplasm] → H [cytosol] + Nitrate [cytosol]
   Genes: PP_2092

149. oxaloacetate transport periplasm (OAAt2_2pp)
   2 H [periplasm] + Oxaloacetate [periplasm] → 2 H [cytosol] + Oxaloacetate [cytosol]
   Genes: PP_1188

150. Orotate transport via proton symport 2 H periplasm (OROTt2_2pp)
   2 H [periplasm] + Orotate [periplasm] → 2 H [cytosol] + Orotate [cytosol]
   Genes: PP_2056 or PP_2255

151. OxalateH antiporter periplasm (OXAtpp)
   H [cytosol] + Oxalate [periplasm] ⇌ H [periplasm] + Oxalate [cytosol]

152. methyltoluene passive diffusion (O_XYLtppi)
   o_methyltoluene [periplasm] → o_methyltoluene [cytosol]

153. phosphatidate transport via ABC system n C120 periplasm (PA120abcpp)
   ATP [cytosol] + H2O [cytosol] + 1 2 didodecanoyl sn glycerol 3 phosphate [cytosol] → ADP [cytosol] + H [cytosol] + Phosphate [cytosol] + 1 2 didodecanoyl sn glycerol 3 phosphate [periplasm]
   Genes: PP_4935

154. phosphatidate transport via ABC system n C160 periplasm (PA160abcpp)
   ATP [cytosol] + H2O [cytosol] + 1 2 dihexadecanoyl sn glycerol 3 phosphate [cytosol] → ADP [cytosol] + H [cytosol] + Phosphate [cytosol] + 1 2 dihexadecanoyl sn glycerol 3 phosphate [periplasm]
   Genes: PP_4935

155. phosphatidate transport via ABC system n C161 periplasm (PA161abcpp)
   ATP [cytosol] + H2O [cytosol] + 1 2 dihexadec 9 enoyl sn glycerol 3 phosphate [cytosol] → ADP [cytosol] + H [cytosol] + Phosphate [cytosol] + 1 2 dihexadec 9 enoyl sn glycerol 3 phosphate [periplasm]
   Genes: PP_4935

156. phosphatidate transport via ABC system n C180 periplasm (PA180abcpp)
   ATP [cytosol] + H2O [cytosol] + 1 2 dioctadecanoyl sn glycerol 3 phosphate [cytosol] → ADP [cytosol] + H [cytosol] + Phosphate [cytosol] + 1 2 dioctadecanoyl sn glycerol 3 phosphate [periplasm]
   Genes: PP_4935

157. phosphatidate transport via ABC system n C181 periplasm (PA181abcpp)
   ATP [cytosol] + H2O [cytosol] + 1 2 dioctadec 11 enoyl sn glycerol 3 phosphate [cytosol] → ADP [cytosol] + H [cytosol] + Phosphate [cytosol] + 1 2 dioctadec 11 enoyl sn glycerol 3 phosphate [periplasm]
   Genes: PP_4935

158. Phenylacetic acid transport via sodium symport MSF (PACt3)
   Sodium [periplasm] + Phenylacetic_acid [periplasm] ⇌ Sodium [cytosol] + Phenylacetic_acid [cytosol]
   Genes: PP_3272

159. Lead transport diffusion (PB2tpp)
   Pb2 [periplasm] → Pb2 [cytosol]

160. phosphatidylethanolamine transport via ABC system n C120 periplasm (PE120abcpp)
   ATP [cytosol] + H2O [cytosol] + phosphatidylethanolamine didodecanoyl n C120 [cytosol] → ADP [cytosol] + H [cytosol] + Phosphate [cytosol] + phosphatidylethanolamine didodecanoyl n C120 [periplasm]
   Genes: PP_4935

161. phosphatidylethanolamine transport via ABC system n C140 periplasm (PE140abcpp)
   ATP [cytosol] + H2O [cytosol] + phosphatidylethanolamine ditetradecanoyl n C140 [cytosol] → ADP [cytosol] + H [cytosol] + Phosphate [cytosol] + phosphatidylethanolamine ditetradecanoyl n C140 [periplasm]
   Genes: PP_4935

162. phosphatidylethanolamine transport via ABC system n C141 periplasm (PE141abcpp)
   ATP [cytosol] + H2O [cytosol] + phosphatidylethanolamine ditetradec 7 enoyl n C141 [cytosol] → ADP [cytosol] + H [cytosol] + Phosphate [cytosol] + phosphatidylethanolamine ditetradec 7 enoyl n C141 [periplasm]
   Genes: PP_4935

163. phosphatidylethanolamine transport via ABC system n C160 periplasm (PE160abcpp)
   ATP [cytosol] + H2O [cytosol] + phosphatidylethanolamine dihexadecanoyl n C160 [cytosol] → ADP [cytosol] + H [cytosol] + Phosphate [cytosol] + phosphatidylethanolamine dihexadecanoyl n C160 [periplasm]
   Genes: PP_4935

164. phosphatidylethanolamine transport via ABC system n C161 periplasm (PE161abcpp)
   ATP [cytosol] + H2O [cytosol] + phosphatidylethanolamine dihexadec 9enoyl n C161 [cytosol] → ADP [cytosol] + H [cytosol] + Phosphate [cytosol] + phosphatidylethanolamine dihexadec 9enoyl n C161 [periplasm]
   Genes: PP_4935

165. phosphatidylethanolamine transport via ABC system n C180 periplasm (PE180abcpp)
   ATP [cytosol] + H2O [cytosol] + phosphatidylethanolamine dioctadecanoyl n C180 [cytosol] → ADP [cytosol] + H [cytosol] + Phosphate [cytosol] + phosphatidylethanolamine dioctadecanoyl n C180 [periplasm]
   Genes: PP_4935

166. phosphatidylethanolamine transport via ABC system n C181 periplasm (PE181abcpp)
   ATP [cytosol] + H2O [cytosol] + phosphatidylethanolamine dioctadec 11 enoyl n C181 [cytosol] → ADP [cytosol] + H [cytosol] + Phosphate [cytosol] + phosphatidylethanolamine dioctadec 11 enoyl n C181 [periplasm]
   Genes: PP_4935

167. phosphatidylglycerol transport via ABC system n C120 periplasm (PG120abcpp)
   ATP [cytosol] + H2O [cytosol] + Phosphatidylglycerol didodecanoyl n C120 [cytosol] → ADP [cytosol] + H [cytosol] + Phosphate [cytosol] + Phosphatidylglycerol didodecanoyl n C120 [periplasm]
   Genes: PP_4935

168. phosphatidylglycerol transport via ABC system n C140 periplasm (PG140abcpp)
   ATP [cytosol] + H2O [cytosol] + Phosphatidylglycerol ditetradecanoyl n C140 [cytosol] → ADP [cytosol] + H [cytosol] + Phosphate [cytosol] + Phosphatidylglycerol ditetradecanoyl n C140 [periplasm]
   Genes: PP_4935

169. phosphatidylglycerol transport via ABC system n C141 periplasm (PG141abcpp)
   ATP [cytosol] + H2O [cytosol] + Phosphatidylglycerol ditetradec 7 enoyl n C141 [cytosol] → ADP [cytosol] + H [cytosol] + Phosphate [cytosol] + Phosphatidylglycerol ditetradec 7 enoyl n C141 [periplasm]
   Genes: PP_4935

170. phosphatidylglycerol transport via ABC system n C160 periplasm (PG160abcpp)
   ATP [cytosol] + H2O [cytosol] + Phosphatidylglycerol dihexadecanoyl n C160 [cytosol] → ADP [cytosol] + H [cytosol] + Phosphate [cytosol] + Phosphatidylglycerol dihexadecanoyl n C160 [periplasm]
   Genes: PP_4935

171. phosphatidylglycerol transport via ABC system n C161 periplasm (PG161abcpp)
   ATP [cytosol] + H2O [cytosol] + Phosphatidylglycerol dihexadec 9 enoyl n C161 [cytosol] → ADP [cytosol] + H [cytosol] + Phosphate [cytosol] + Phosphatidylglycerol dihexadec 9 enoyl n C161 [periplasm]
   Genes: PP_4935

172. phosphatidylglycerol transport via ABC system n C180 periplasm (PG180abcpp)
   ATP [cytosol] + H2O [cytosol] + Phosphatidylglycerol dioctadecanoyl n C180 [cytosol] → ADP [cytosol] + H [cytosol] + Phosphate [cytosol] + Phosphatidylglycerol dioctadecanoyl n C180 [periplasm]
   Genes: PP_4935

173. phosphatidylglycerol transport via ABC system n C181 periplasm (PG181abcpp)
   ATP [cytosol] + H2O [cytosol] + Phosphatidylglycerol dioctadec 11 enoyl n C181 [cytosol] → ADP [cytosol] + H [cytosol] + Phosphate [cytosol] + Phosphatidylglycerol dioctadec 11 enoyl n C181 [periplasm]
   Genes: PP_4935

174. phosphatidylglycerophosphate transport via ABC system n C120 periplasm (PGP120abcpp)
   ATP [cytosol] + H2O [cytosol] + Phosphatidylglycerophosphate didodecanoyl n C120 [cytosol] → ADP [cytosol] + H [cytosol] + Phosphate [cytosol] + Phosphatidylglycerophosphate didodecanoyl n C120 [periplasm]
   Genes: PP_4935

175. phosphatidylglycerophosphate transport via ABC system n C140 periplasm (PGP140abcpp)
   ATP [cytosol] + H2O [cytosol] + Phosphatidylglycerophosphate ditetradecanoyl n C140 [cytosol] → ADP [cytosol] + H [cytosol] + Phosphate [cytosol] + Phosphatidylglycerophosphate ditetradecanoyl n C140 [periplasm]
   Genes: PP_4935

176. phosphatidylglycerophosphate transport via ABC system n C141 periplasm (PGP141abcpp)
   ATP [cytosol] + H2O [cytosol] + Phosphatidylglycerophosphate ditetradec 7 enoyl n C141 [cytosol] → ADP [cytosol] + H [cytosol] + Phosphate [cytosol] + Phosphatidylglycerophosphate ditetradec 7 enoyl n C141 [periplasm]
   Genes: PP_4935

177. phosphatidylglycerophosphate transport via ABC system n C160 periplasm (PGP160abcpp)
   ATP [cytosol] + H2O [cytosol] + Phosphatidylglycerophosphate dihexadecanoyl n C160 [cytosol] → ADP [cytosol] + H [cytosol] + Phosphate [cytosol] + Phosphatidylglycerophosphate dihexadecanoyl n C160 [periplasm]
   Genes: PP_4935

178. phosphatidylglycerophosphate transport via ABC system n C161 periplasm (PGP161abcpp)
   ATP [cytosol] + H2O [cytosol] + Phosphatidylglycerophosphate dihexadec 9 enoyl n C161 [cytosol] → ADP [cytosol] + H [cytosol] + Phosphate [cytosol] + Phosphatidylglycerophosphate dihexadec 9 enoyl n C161 [periplasm]
   Genes: PP_4935

179. phosphatidylglycerophosphate transport via ABC system n C180 periplasm (PGP180abcpp)
   ATP [cytosol] + H2O [cytosol] + Phosphatidylglycerophosphate dioctadecanoyl n C180 [cytosol] → ADP [cytosol] + H [cytosol] + Phosphate [cytosol] + Phosphatidylglycerophosphate dioctadecanoyl n C180 [periplasm]
   Genes: PP_4935

180. phosphatidylglycerophosphate transport via ABC system n C181 periplasm (PGP181abcpp)
   ATP [cytosol] + H2O [cytosol] + Phosphatidylglycerophosphate dioctadec 11 enoyl n C181 [cytosol] → ADP [cytosol] + H [cytosol] + Phosphate [cytosol] + Phosphatidylglycerophosphate dioctadec 11 enoyl n C181 [periplasm]
   Genes: PP_4935

181. L phenylalanine reversible transport via proton symport periplasm (PHEt2rpp)
   H [periplasm] + L_Phenylalanine [periplasm] ⇌ H [cytosol] + L_Phenylalanine [cytosol]
   Genes: PP_4492 or PP_4495 or PP_0927

182. phenylpyruvate transport in via proton symport (PHPYRtpp)
   H [periplasm] + Phenylpyruvate [periplasm] ⇌ H [cytosol] + Phenylpyruvate [cytosol]

183. Pantothenate sodium symporter periplasm (PNTOt4pp)
   Sodium [periplasm] + R Pantothenate [periplasm] → Sodium [cytosol] + R Pantothenate [cytosol]
   Genes: PP_4524

184. NaPropionate symporter periplasm (PPAt4pp)
   Sodium [periplasm] + Propionate n C30 [periplasm] → Sodium [cytosol] + Propionate n C30 [cytosol]

185. pyrrolo quinoline quinone transport inner membrane (PQQH2tpp)
   Reduced pyrroloquinoline quinone [cytosol] ⇌ Reduced pyrroloquinoline quinone [periplasm]

186. pyrrolo quinoline quinone transport inner membrane (PQQtpp)
   Pyrroloquinoline_quinone [cytosol] ⇌ Pyrroloquinoline_quinone [periplasm]

187. L Prolinylglycine Pro Gly transport via ABC system periplasm (PROGLYabcpp)
   ATP [cytosol] + H2O [cytosol] + L_Prolinylglycine [periplasm] → ADP [cytosol] + H [cytosol] + Phosphate [cytosol] + L_Prolinylglycine [cytosol]
   Genes: (PP_0882 or PP_0884 or PP_0885) and PP_0881 and PP_0880 and PP_0879 and PP_0878

188. L proline transport via ABC system periplasm (PROabcpp)
   ATP [cytosol] + H2O [cytosol] + L_Proline [periplasm] → ADP [cytosol] + H [cytosol] + Phosphate [cytosol] + L_Proline [cytosol]
   Genes: (PP_1297 and PP_1299 and PP_1300 and PP_1298) or (PP_2774 and PP_2775) or (PP_0868 and (PP_0869 or PP_0871) and PP_0870)

189. NaProline L symporter periplasm (PROt4pp)
   Sodium [periplasm] + L_Proline [periplasm] → L_Proline [cytosol] + Sodium [cytosol]
   Genes: PP_4946

190. putrescine transport via ABC system periplasm (PTRCabcpp), EC 3.6.3.31
   ATP [cytosol] + H2O [cytosol] + Putrescine [periplasm] → ADP [cytosol] + H [cytosol] + Phosphate [cytosol] + Putrescine [cytosol]
   Genes: (PP_0411 and PP_0413 and PP_0414 and PP_0412) or (PP_5180 and PP_5179 and PP_5178 and PP_5177) or (PP_5181 and PP_5179 and PP_5178 and PP_5177) or (PP_3147 and PP_5179 and PP_5178 and PP_5177) or (PP_5341 and PP_5179 and PP_5178 and PP_5177) or (PP_0873 and PP_5179 and PP_5178 and PP_5177)

191. putrescine transport in via proton symport (PTRCt2pp)
   H [periplasm] + Putrescine [periplasm] → H [cytosol] + Putrescine [cytosol]
   Genes: PP_1229 or PP_2586 or PP_2802

192. pyridoxamine import (PYDAMtpp)
   Pyridoxamine [periplasm] → Pyridoxamine [cytosol]

193. Quinateproton symport transport (QUINtpp)
   H [periplasm] + Quinate [periplasm] ⇌ H [cytosol] + Quinate [cytosol]
   Genes: PP_2553

194. R 3 Hydroxy acid transport diffusion C100 periplasm (RHA100tpp)
   R 3 hydroxydecanoic acid [periplasm] → R 3 hydroxydecanoic acid [cytosol] Closed in the default model.

195. R 3 Hydroxy acid transport diffusion C101 periplasm (RHA101tpp)
   R 3 Hydroxy 4Z decenic acid [periplasm] → R 3 Hydroxy 4Z decenic acid [cytosol] Closed in the default model.

196. R 3 Hydroxy acid transport diffusion C120 periplasm (RHA120tpp)
   R 3 Hydroxydodecanoic acid [periplasm] → R 3 Hydroxydodecanoic acid [cytosol] Closed in the default model.

197. R 3 Hydroxy acid transport diffusion C121d6 periplasm (RHA121d6tpp)
   R 3 Hydroxydodecanoic 6 en acid [periplasm] → R 3 Hydroxydodecanoic 6 en acid [cytosol] Closed in the default model.

198. R 3 Hydroxy acid transport diffusion C121 periplasm (RHA121tpp)
   R 3 Hydroxydodecanoic 5 en acid [periplasm] → R 3 Hydroxydodecanoic 5 en acid [cytosol] Closed in the default model.

199. R 3 Hydroxy acid transport diffusion C140 periplasm (RHA140tpp)
   R 3 Hydroxytetradecanoic acid [periplasm] → R 3 Hydroxytetradecanoic acid [cytosol] Closed in the default model.

200. R 3 Hydroxy acid transport diffusion C141 periplasm (RHA141d5tpp)
   R 3 hydroxy 5Z tetradecenic acid [periplasm] → R 3 hydroxy 5Z tetradecenic acid [cytosol] Closed in the default model.

201. R 3 Hydroxy acid transport diffusion C141 periplasm (RHA141tpp)
   R 3 hydroxy cis myristol 7 en [periplasm] → R 3 hydroxy cis myristol 7 en [cytosol] Closed in the default model.

202. R 3 Hydroxy acid transport diffusion C142 periplasm (RHA142tpp)
   R 3 hydroxy 5Z 8Z tetradecedienic acid [periplasm] → R 3 hydroxy 5Z 8Z tetradecedienic acid [cytosol] Closed in the default model.

203. R 3 Hydroxy acid transport diffusion C160 periplasm (RHA160tpp)
   R 3 Hydroxyhexadecanoic acid [periplasm] → R 3 Hydroxyhexadecanoic acid [cytosol] Closed in the default model.

204. R 3 Hydroxy acid transport diffusion C40 periplasm (RHA40tpp)
   R 3 Hydroxybutanoate [periplasm] → R 3 Hydroxybutanoate [cytosol] Closed in the default model.

205. R 3 Hydroxy acid transport diffusion C50 periplasm (RHA50tpp)
   R 3 Hydroxypentanoic acid [periplasm] → R 3 Hydroxypentanoic acid [cytosol] Closed in the default model.

206. R 3 Hydroxy acid transport diffusion C60 periplasm (RHA60tpp)
   R 3 hydroxyhexanoic acid [periplasm] → R 3 hydroxyhexanoic acid [cytosol] Closed in the default model.

207. R 3 Hydroxy acid transport diffusion C70 periplasm (RHA70tpp)
   R 3 hydroxyheptanoic acid [periplasm] → R 3 hydroxyheptanoic acid [cytosol] Closed in the default model.

208. R 3 Hydroxy acid transport diffusion C80 periplasm (RHA80tpp)
   R 3 hydroxyoctanoic acid [periplasm] ⇌ R 3 hydroxyoctanoic acid [cytosol]

209. R 3 Hydroxy acid transport diffusion C90 periplasm (RHA90tpp)
   R 3 hydroxynonanoic acid [periplasm] → R 3 hydroxynonanoic acid [cytosol] Closed in the default model.

210. R 3 Hydroxyphenyl acid transport diffusion C100 periplasm (RHAP100tpp)
   R 3 Hydroxy 10 phenyldecanoic acid [periplasm] → R 3 Hydroxy 10 phenyldecanoic acid [cytosol] Closed in the default model.

211. R 3 Hydroxyphenyl acid transport diffusion C40 periplasm (RHAP40tpp)
   R 3 Hydroxyphenylbutanoic acid [periplasm] → R 3 Hydroxyphenylbutanoic acid [cytosol] Closed in the default model.

212. R 3 Hydroxyphenyl acid transport diffusion C50 periplasm (RHAP50tpp)
   R 3 Hydroxy 5 phenylpentanoic acic [periplasm] → R 3 Hydroxy 5 phenylpentanoic acic [cytosol] Closed in the default model.

213. R 3 Hydroxyphenyl acid transport diffusion C60 periplasm (RHAP60tpp)
   R 3 Hydroxy 6 phenylhexanoic acid [periplasm] → R 3 Hydroxy 6 phenylhexanoic acid [cytosol] Closed in the default model.

214. R 3 Hydroxyphenyl acid transport diffusion C70 periplasm (RHAP70tpp)
   R 3 Hydroxy 7 phenylheptanoic acid [periplasm] → R 3 Hydroxy 7 phenylheptanoic acid [cytosol] Closed in the default model.

215. R 3 Hydroxyphenyl acid transport diffusion C80 periplasm (RHAP80tpp)
   R 3 Hydroxy 8 phenyloctanoic acid [periplasm] → R 3 Hydroxy 8 phenyloctanoic acid [cytosol] Closed in the default model.

216. R 3 Hydroxyphenyl acid transport diffusion C90 periplasm (RHAP90tpp)
   R 3 Hydroxy 9 phenylnonanoic acid [periplasm] → R 3 Hydroxy 9 phenylnonanoic acid [cytosol] Closed in the default model.

217. R 3 Hydroxyacetylthio acid transport diffusion C40 periplasm (RHAT40tpp)
   R 3 Hydroxy 4 acetylthiobutanoic acid [periplasm] → R 3 Hydroxy 4 acetylthiobutanoic acid [cytosol] Closed in the default model.

218. R 3 Hydroxyacetylthio acid transport diffusion C60 periplasm (RHAT60tpp)
   R 3 Hydroxy 6acetylthiohexanoic acid [periplasm] → R 3 Hydroxy 6acetylthiohexanoic acid [cytosol] Closed in the default model.

219. D ribose transport via ABC system periplasm (RIBabcpp), EC 3.6.3.17
   ATP [cytosol] + H2O [cytosol] + D_Ribose [periplasm] → ADP [cytosol] + H [cytosol] + Phosphate [cytosol] + D_Ribose [cytosol]
   Genes: PP_2455 and PP_2454 and PP_2456 and PP_2459

220. antimonite ireversible transport via symport periplasm (SBO3rt2pp)
   H [periplasm] + antimonite_SbO3 [periplasm] → H [cytosol] + antimonite_SbO3 [cytosol]

221. L serine reversible transport via proton symport periplasm (SERt2rpp)
   H [periplasm] + L_Serine [periplasm] ⇌ H [cytosol] + L_Serine [cytosol]
   Genes: PP_3589

222. L serine via sodium symport periplasm (SERt4pp)
   Sodium [periplasm] + L_Serine [periplasm] → Sodium [cytosol] + L_Serine [cytosol]
   Genes: PP_2443

223. shikimate transport in via proton symport periplasm (SKMt2pp)
   H [periplasm] + Shikimate [periplasm] → H [cytosol] + Shikimate [cytosol]
   Genes: PP_2553

224. sulfite transport via ABC system periplasm (SO3abcpp)
   ATP [cytosol] + H2O [cytosol] + Sulfite [periplasm] → ADP [cytosol] + H [cytosol] + Phosphate [cytosol] + Sulfite [cytosol]
   Genes: (PP_5168 and PP_5170 and PP_5169 and PP_4305) or (PP_5168 and PP_5171 and PP_5170 and PP_5169)

225. sulfate transport via sodium symport (SO4t4pp_1)
   Sodium [periplasm] + Sulfate [periplasm] → Sodium [cytosol] + Sulfate [cytosol]
   Genes: PP_3931

226. spermidine transport via ABC system periplasm (SPMDabcpp), EC 3.6.3.31
   ATP [cytosol] + H2O [cytosol] + Spermidine [periplasm] → ADP [cytosol] + H [cytosol] + Phosphate [cytosol] + Spermidine [cytosol]
   Genes: PP_0411 and PP_0413 and PP_0414 and PP_0412

227. succinate transport via proton symport 2 H periplasm (SUCCt2_2pp)
   2 H [periplasm] + Succinate [periplasm] → 2 H [cytosol] + Succinate [cytosol]
   Genes: PP_1188 or PP_2056 or PP_2255

228. sulfoacetate transport via ABC system periplasm (SULFACabcpp)
   ATP [cytosol] + H2O [cytosol] + sulfoacetate [periplasm] → ADP [cytosol] + H [cytosol] + Phosphate [cytosol] + sulfoacetate [cytosol]
   Genes: (PP_0233 and PP_0232 and PP_0231) or (PP_0237 and PP_0240 and PP_0239)

229. T4HCINNM transport via diffusion periplasm (T4HCINNMtpp)
   trans 4 Hydroxycinnamate [periplasm] ⇌ trans 4 Hydroxycinnamate [cytosol]

230. taurine transport via ABC system periplasm (TAURabcpp), EC 3.6.3.36
   ATP [cytosol] + H2O [cytosol] + Taurine [periplasm] → ADP [cytosol] + H [cytosol] + Phosphate [cytosol] + Taurine [cytosol]
   Genes: (PP_0233 and PP_0232 and PP_0231) or (PP_0237 and PP_0240 and PP_0239)

231. Thiocyanate transport via diffusion periplasm to periplasm (TCYNTtpp)
   Thiocyanate [periplasm] ⇌ Thiocyanate [cytosol]
   Genes: PP_s0001

232. thioldisulfide reductase DsbC (TDSR1)
   protein disulfide isomerase II oxidized [periplasm] + fused thioldisulfide interchange protein reduced [cytosol] → protein disulfide isomerase II reduced [periplasm] + fused thioldisulfide interchange protein oxidized [cytosol]
   Genes: (PP_1469 and PP_0561) or (PP_1469 and PP_4235)

233. thioldisulfide reductase DsbG (TDSR2)
   fused thioldisulfide interchange protein reduced [cytosol] + periplasmic disulfide isomerasethiol disulphide oxidase oxidized [periplasm] → fused thioldisulfide interchange protein oxidized [cytosol] + periplasmic disulfide isomerasethiol disulphide oxidase reduced [periplasm]
   Genes: (PP_4235 and PP_4237) or (PP_0561 and PP_4237)

234. thymine transport out via proton antiport periplasm (THYMt4pp)
   H [periplasm] + Thymine [periplasm] → H [cytosol] + Thymine [cytosol]
   Genes: PP_4035

235. Trinitrotoluene transport via diffusion periplasm to cytosol irreversible (TNTtpp)
   2 4 6 Trinitrotoluene [periplasm] → 2 4 6 Trinitrotoluene [cytosol]

236. L tryptophan reversible transport via proton symport periplasm (TRPt2rpp)
   H [periplasm] + L_Tryptophan [periplasm] ⇌ H [cytosol] + L_Tryptophan [cytosol]
   Genes: PP_0927 or PP_4492

237. Tetracycline transport (TTRCYCt2pp)
   H [periplasm] + tetracycline [periplasm] → H [cytosol] + tetracycline [cytosol]

238. L tyrosine reversible transport via proton symport periplasm (TYRt2rpp)
   H [periplasm] + L_Tyrosine [periplasm] ⇌ H [cytosol] + L_Tyrosine [cytosol]
   Genes: PP_4492 or PP_4495 or PP_0927

239. uracil transport in via proton symport periplasm (URAt2pp)
   H [periplasm] + Uracil [periplasm] → H [cytosol] + Uracil [cytosol]
   Genes: PP_0745 or PP_4290 or PP_3992 or PP_4643

240. urea reversible transport via proton symport 2 H (UREA2t2pp)
   2 H [periplasm] + Urea [periplasm] → 2 H [cytosol] + Urea [cytosol]
   Genes: PP_4302

241. Urea transport via facilitate diffusion periplasm (UREAtpp)
   Urea [periplasm] ⇌ Urea [cytosol]
   Genes: PP_1076

242. L valine transport via ABC system periplasm (VALabcpp)
   ATP [cytosol] + H2O [cytosol] + L_Valine [periplasm] → ADP [cytosol] + H [cytosol] + Phosphate [cytosol] + L_Valine [cytosol]
   Genes: (PP_1137 and PP_1138 and PP_1139 and PP_1140 and PP_1141) or (PP_4863 and PP_4864 and PP_4866 and PP_4867 and PP_4865) or (PP_1137 and PP_1138 and PP_1139 and PP_1140 and PP_1141) or (PP_1297 and PP_1299 and PP_1300 and PP_1298)

243. L valine reversible transport via proton symport periplasm (VALt2rpp)
   H [periplasm] + L_Valine [periplasm] ⇌ H [cytosol] + L_Valine [cytosol]
   Genes: PP_4184

244. Vanillateproton symport transport (VANKpp)
   H [periplasm] + Vanillate [periplasm] ⇌ H [cytosol] + Vanillate [cytosol]
   Genes: PP_3740

245. Vanillinproton symport transport (VNLNpp)
   H [periplasm] + Vanillin [periplasm] ⇌ H [cytosol] + Vanillin [cytosol]
   Genes: PP_3740

246. xanthine transport in via proton symport periplasm (XANt2pp)
   H [periplasm] + Xanthine [periplasm] → H [cytosol] + Xanthine [cytosol]
   Genes: PP_3992 or PP_0745 or PP_4290 or PP_4643

247. zinc transport out via antiport periplasm (ZN2t4pp)
   H [periplasm] + Zinc [cytosol] + potassium [periplasm] → H [cytosol] + potassium [cytosol] + Zinc [periplasm]
   Genes: PP_0026

248. chromate transport via ABC system periplasm (CRO4abcpp)
   ATP [cytosol] + H2O [cytosol] + chromate_CrO4 [periplasm] → ADP [cytosol] + H [cytosol] + Phosphate [cytosol] + chromate_CrO4 [cytosol]
   Genes: (PP_5168 and PP_5171 and PP_5170 and PP_5169) or (PP_5168 and PP_5170 and PP_5169 and PP_4305)

249. chromate transport out via proton antiport cytoplasm to periplasm (CRO4t3pp)
   H [periplasm] + chromate_CrO4 [cytosol] → H [cytosol] + chromate_CrO4 [periplasm]
   Genes: PP_2556

250. L cysteine uptake via ABC system periplasm (CYSabcpp), EC 3.6.3.21
   ATP [cytosol] + H2O [cytosol] + L_Cysteine [periplasm] → ADP [cytosol] + H [cytosol] + Phosphate [cytosol] + L_Cysteine [cytosol]
   Genes: PP_0225 and PP_0227 and PP_0226

251. L cysteine export via facilitated transport (CYStpp)
   L_Cysteine [cytosol] → L_Cysteine [periplasm]
   Genes: PP_2872

252. L homoserineserine efflux via proton symport (HOMt2pp)
   H [periplasm] + L_Homoserine [cytosol] → H [cytosol] + L_Homoserine [periplasm]
   Genes: PP_2239

253. L homoserine via proton symport (HOMtpp)
   H [periplasm] + L_Homoserine [periplasm] → H [cytosol] + L_Homoserine [cytosol]

254. protoheme transport via ABC system periplasm to cytosol (PHEME2abcpp)
   ATP [cytosol] + H2O [cytosol] + Protoheme [periplasm] → ADP [cytosol] + H [cytosol] + Phosphate [cytosol] + Protoheme [cytosol]
   Genes: PP_4689 and PP_4687 and PP_4688 and PP_4686

255. protoheme transport via ABC system periplasm (PHEMEabcpp), EC 3.6.3.41
   ATP [cytosol] + H2O [cytosol] + Protoheme [cytosol] → ADP [cytosol] + H [cytosol] + Phosphate [cytosol] + Protoheme [periplasm]
   Genes: PP_4327 and PP_4326 and PP_4325

256. L threonine transport via ABC system periplasm (THRabcpp)
   ATP [cytosol] + H2O [cytosol] + L_Threonine [periplasm] → ADP [cytosol] + H [cytosol] + Phosphate [cytosol] + L_Threonine [cytosol]
   Genes: PP_1137 and PP_1138 and PP_1139 and PP_1140 and PP_1141

257. L threonine efflux transport via proton antiport periplasm (THRt2pp)
   H [periplasm] + L_Threonine [cytosol] → H [cytosol] + L_Threonine [periplasm]
   Genes: PP_2239

258. L threonine via sodium symport periplasm (THRt4pp)
   Sodium [periplasm] + L_Threonine [periplasm] → Sodium [cytosol] + L_Threonine [cytosol]
   Genes: PP_2443